A KEGG organism pathway
Organism: Cronobacter malonaticus CMCC45402 (Prokaryotes > Bacteria > Enterobacteria > Cronobacter)
The steps and any description are KEGG's general ones. This genome's genes are matched to them by orthology.

## Reaction sequence 1
1) Acetyl-CoA + Oxaloacetate <=> Citrate. Citrate + CoA <=> Acetyl-CoA + H2O + Oxaloacetate (R00351, EC 2.3.3.1). Catalysed by citrate synthase: P262_03947.
2) Citrate <=> cis-Aconitate. Citrate <=> cis-Aconitate + H2O (R01325, EC 4.2.1.3). Catalysed by aconitate hydratase: P262_02577; aconitate hydratase 2 / 2-methylisocitrate dehydratase: P262_04737.
3) cis-Aconitate <=> Isocitrate. Isocitrate <=> cis-Aconitate + H2O (R01900, EC 4.2.1.3). Catalysed by aconitate hydratase: P262_02577; aconitate hydratase 2 / 2-methylisocitrate dehydratase: P262_04737.
4) Isocitrate => Glyoxylate. Isocitrate <=> Succinate + Glyoxylate (R00479, EC 4.1.3.1). Catalysed by isocitrate/methylisocitrate lyase: P262_00536.
5) Acetyl-CoA + Glyoxylate <=> (S)-Malate. (S)-Malate + CoA <=> Acetyl-CoA + H2O + Glyoxylate (R00472, EC 2.3.3.9). Catalysed by malate synthase: P262_00535.
6) (S)-Malate <=> Oxaloacetate. (S)-Malate + NAD+ <=> Oxaloacetate + NADH + H+ (R00342, EC 1.1.1.37). Catalysed by malate dehydrogenase: P262_05318.

## Further reactions
- Acetyl-CoA => Acetoacetyl-CoA. 2 Acetyl-CoA <=> CoA + Acetoacetyl-CoA (R00238, EC 2.3.1.9). Catalysed by acetyl-CoA C-acetyltransferase: P262_01067.
- 2-Phosphoglycolate => Glycolate. 2-Phosphoglycolate + H2O <=> Glycolate + Orthophosphate (R01334, EC 3.1.3.18). Catalysed by phosphoglycolate phosphatase: P262_00427.
- Hydrogen peroxide => Oxygen. 2 Hydrogen peroxide <=> Oxygen + 2 H2O (R00009, EC 1.11.1.6). Catalysed by catalase: P262_03324.
- Glycine => L-Serine. 5,10-Methylenetetrahydrofolate + Glycine + H2O <=> Tetrahydrofolate + L-Serine (R00945, EC 2.1.2.1). Catalysed by glycine hydroxymethyltransferase: P262_01434.
- Hydroxypyruvate => D-Glycerate. D-Glycerate + NAD+ <=> Hydroxypyruvate + NADH + H+ (R01388, EC 1.1.1.81). Catalysed by glyoxylate/hydroxypyruvate/2-ketogluconate reductase: P262_00219; glyoxylate/hydroxypyruvate reductase: P262_03566.
- Hydroxypyruvate => D-Glycerate. D-Glycerate + NADP+ <=> Hydroxypyruvate + NADPH + H+ (R01392, EC 1.1.1.79, 1.1.1.81). Catalysed by glyoxylate/hydroxypyruvate/2-ketogluconate reductase: P262_00219; glyoxylate/hydroxypyruvate reductase: P262_03566.
- Glycine => Ammonia. Glycine + Tetrahydrofolate + NAD+ <=> 5,10-Methylenetetrahydrofolate + Ammonia + CO2 + NADH + H+ (R01221, EC 1.4.1.27). Catalysed by glycine cleavage system P protein (glycine dehydrogenase): P262_01039; dihydrolipoyl dehydrogenase: P262_04744; glycine cleavage system T protein (aminomethyltransferase): P262_01037; glycine cleavage system H protein: P262_01038.
- Formate <=> CO2. Formate + NAD+ <=> H+ + CO2 + NADH (R00519, EC 1.17.1.9). Catalysed by formate dehydrogenase major subunit: P262_00154, P262_00155, P262_04369; formate dehydrogenase iron-sulfur subunit: P262_00152; formate dehydrogenase subunit gamma: P262_00151.
- Glycolaldehyde <=> Glycolate. Glycolaldehyde + NAD+ + H2O <=> Glycolate + NADH + H+ (R01333, EC 1.2.1.21). Catalysed by lactaldehyde dehydrogenase / glycolaldehyde dehydrogenase: P262_02704.
- Glycolate <=> Glyoxylate. Glycolate + NADP+ <=> Glyoxylate + NADPH + H+ (R00465, EC 1.1.1.79). Catalysed by glyoxylate/hydroxypyruvate/2-ketogluconate reductase: P262_00219; glyoxylate/hydroxypyruvate reductase: P262_03566.
- L-Glutamate => L-Glutamine. ATP + L-Glutamate + Ammonia <=> ADP + Orthophosphate + L-Glutamine (R00253, EC 6.3.1.2). Catalysed by glutamine synthetase: P262_05725.
- D-Glycerate => 2-Phospho-D-glycerate. D-Glycerate + ATP <=> 2-Phospho-D-glycerate + ADP (R08572, EC 2.7.1.165). Catalysed by glycerate 2-kinase: P262_04159.
- Acetate => Acetyl-CoA. ATP + Acetate + CoA <=> AMP + Diphosphate + Acetyl-CoA (R00235, EC 6.2.1.1). Catalysed by acetyl-CoA synthetase: P262_00634.
- 4-Hydroxy-2-oxoglutarate <=> Pyruvate + Glyoxylate (R00470, EC 4.1.3.42). Catalysed by 2-dehydro-3-deoxyphosphogluconate aldolase / (4S)-4-hydroxy-2-oxoglutarate aldolase: P262_02325.
- N-Formylderivatives => Formate. 10-Formyltetrahydrofolate + H2O <=> Formate + Tetrahydrofolate (R00944, EC 3.5.1.10). Catalysed by formyltetrahydrofolate deformylase: P262_02516.

## Compounds on the reference map, across all species
Oxygen; CO2; Ammonia; Pyruvate; Acetyl-CoA; L-Glutamate; 2-Oxoglutarate; Hydrogen peroxide; Acetate; Oxaloacetate; Glycine; Succinate; Glyoxylate; Formate; L-Glutamine; L-Serine; Succinyl-CoA; Propanoyl-CoA; Glycerone phosphate; Butanoyl-CoA; (S)-Malate; Citrate; Glycolate; Hydroxypyruvate; 3-Phospho-D-glycerate; Oxalate; D-Glycerate; Glycolaldehyde; Isocitrate; Oxalyl-CoA; Acetoacetyl-CoA; cis-Aconitate; meso-Tartaric acid; 2-Phospho-D-glycerate; (S)-Methylmalonyl-CoA; Formyl-CoA; Crotonoyl-CoA; Pentanoyl-CoA; (R,R)-Tartaric acid; Dihydroxyfumarate; 2-Phosphoglycolate; 4-Hydroxy-2-oxoglutarate; 2-Hydroxy-3-oxopropanoate; D-Ribulose 1,5-bisphosphate; (R)-Methylmalonyl-CoA; Ethylene glycol; Mesaconate; 3-Ethylmalate; 3-Oxalomalate; 3-Propylmalate; Formyl phosphate; 2-Hydroxy-3-oxoadipate; 2-Hydroxy-3-oxosuccinate; trans-2,3-Epoxysuccinate; (R)-3-Hydroxybutanoyl-CoA; L-threo-3-Methylaspartate; L-Malyl-CoA; L-erythro-3-Methylmalyl-CoA; 2-Methylfumaryl-CoA; N-Formylderivatives; (2S)-Ethylmalonyl-CoA; (2S)-Methylsuccinyl-CoA; (2R)-Ethylmalonyl-CoA; D-Ribulose 1-phosphate

Name of this pathway: Glyoxylate and dicarboxylate metabolism - Cronobacter malonaticus CMCC45402
KEGG pathway csi00630
Class: Metabolism > Carbohydrate metabolism

## Modules complete in this genome
- Glyoxylate cycle (M00012)
- Glycine cleavage system (M00621)

## Related pathways
- Glycolysis / Gluconeogenesis; Citrate cycle (TCA cycle); Pentose phosphate pathway; Ascorbate and aldarate metabolism; Fatty acid degradation; Purine metabolism; Alanine, aspartate and glutamate metabolism; Glycine, serine and threonine metabolism; Pyruvate metabolism; Carbon fixation by Calvin cycle; Vitamin B6 metabolism; Nitrogen metabolism
